Keratan sulfate biosynthesis in an organism or community that the file does not name
Subsystem of iCHO3K_cho_generic_unblocked (LewisLabUCSD/iCHO3K), a genome-scale metabolic model of an organism or community that the file does not name. It holds 59 reactions and 23 genes.
The model file names no subsystems; reactions are grouped by the subsystem or pathway that their identifiers have in BiGG, VMH, KEGG or MetaCyc, so a group may be only a fragment of its pathway.

1. beta-N-acetylglucosaminylglycopeptide beta-1,4-galactosyltransferase, Golgi (G14T18g)
   core4 g + 2 udpgalactose → 2 proton + keratan sulfate ii biosynthesis, precursor 1 + 2 udp c9h11n2o12p2  (Golgi apparatus)
   Genes: 100689347 or 100689430 or 100689346 or 100689434 or 100689435

2. beta-galactoside alpha-2,3-sialyltransferase (S23T4g)
   cmp-n-acetylneuraminate + keratan sulfate ii biosynthesis, precursor 1 → cmp c9h12n3o8p + proton + keratan sulfate ii boisynthesis, precursor 2  (Golgi apparatus)
   Genes: 100689440 or 100754088 or 100767717 or 113830741

3. N-acetyllactosaminide beta-1,3-N-acetylglucosaminyltransferase, Golgi apparatus (AG13T16g)
   keratan sulfate ii boisynthesis, precursor 2 + udp-n-acetyl-d-glucosamine → proton + keratan sulfate ii biosynthesis, precursor 3 + udp c9h11n2o12p2  (Golgi apparatus)
   Genes: 100766691 or 100769077 or 100762253 or 100760456 or 100751193 or 100773213 or 103160327 or 103159649

4. beta-N-acetylglucosaminylglycopeptide beta-1,4-galactosyltransferase, Golgi (G14T19g)
   keratan sulfate ii biosynthesis, precursor 3 + udpgalactose → proton + keratan sulfate ii biosynthesis, precursor 4 + udp c9h11n2o12p2  (Golgi apparatus)
   Genes: 100689347 or 100689430 or 100689346 or 100689434 or 100689435

5. N-acetyllactosaminide beta-1,3-N-acetylglucosaminyltransferase, Golgi apparatus (AG13T17g)
   keratan sulfate ii biosynthesis, precursor 4 + udp-n-acetyl-d-glucosamine → proton + keratan sulfate ii biosynthesis, precursor 5 + udp c9h11n2o12p2  (Golgi apparatus)
   Genes: 100766691 or 100769077 or 100762253 or 100760456 or 100751193 or 100773213 or 103160327 or 103159649

6. galactose/N-acetylglucosamine 6-O-sulfotransferase, Golgi apparatus (S6T16g)
   keratan sulfate ii biosynthesis, precursor 5 + 3'-phosphoadenosine 5'-phosphosulfate; (2r,3s,4r,5r)-5-(6-amino-9h-purin-9-yl)-4-hydroxy-2-({[(sulfonatooxy)phosphinato]oxy}methyl)oxolan-3-yl phosphate → proton + keratan sulfate ii biosynthesis, precursor 6 + adenosine 3',5'-bismonophosphate  (Golgi apparatus)
   Genes: 100767419 or 100759418 or 100770004

7. beta-N-acetylglucosaminylglycopeptide beta-1,4-galactosyltransferase, Golgi (G14T20g)
   keratan sulfate ii biosynthesis, precursor 6 + udpgalactose → proton + keratan sulfate ii biosynthesis, precursor 7 + udp c9h11n2o12p2  (Golgi apparatus)
   Genes: 100689347 or 100689430 or 100689346 or 100689434 or 100689435

8. N-acetyllactosaminide beta-1,3-N-acetylglucosaminyltransferase, Golgi apparatus (AG13T18g)
   keratan sulfate ii biosynthesis, precursor 7 + udp-n-acetyl-d-glucosamine → proton + keratan sulfate ii biosynthesis, precursor 8 + udp c9h11n2o12p2  (Golgi apparatus)
   Genes: 100766691 or 100769077 or 100762253 or 100760456 or 100751193 or 100773213 or 103160327 or 103159649

9. galactose/N-acetylglucosamine 6-O-sulfotransferase, Golgi apparatus (S6T17g)
   keratan sulfate ii biosynthesis, precursor 8 + 3'-phosphoadenosine 5'-phosphosulfate; (2r,3s,4r,5r)-5-(6-amino-9h-purin-9-yl)-4-hydroxy-2-({[(sulfonatooxy)phosphinato]oxy}methyl)oxolan-3-yl phosphate → proton + keratan sulfate ii biosynthesis, precursor 9 + adenosine 3',5'-bismonophosphate  (Golgi apparatus)
   Genes: 100767419 or 100759418 or 100770004

10. beta-N-acetylglucosaminylglycopeptide beta-1,4-galactosyltransferase, Golgi (G14T21g)
   keratan sulfate ii biosynthesis, precursor 9 + udpgalactose → proton + keratan sulfate ii biosynthesis, precursor 10 + udp c9h11n2o12p2  (Golgi apparatus)
   Genes: 100689347 or 100689430 or 100689346 or 100689434 or 100689435

11. galactose/N-acetylglucosamine 6-O-sulfotransferase, Golgi apparatus (S6T18g)
   keratan sulfate ii biosynthesis, precursor 10 + 3'-phosphoadenosine 5'-phosphosulfate; (2r,3s,4r,5r)-5-(6-amino-9h-purin-9-yl)-4-hydroxy-2-({[(sulfonatooxy)phosphinato]oxy}methyl)oxolan-3-yl phosphate → proton + keratan sulfate ii (core 4-linked) + adenosine 3',5'-bismonophosphate  (Golgi apparatus)
   Genes: 100774066 or 100758880

12. beta-galactoside alpha-2,3-sialyltransferase (core 2) (S23T2g)
   cmp-n-acetylneuraminate + core2 g → cmp c9h12n3o8p + proton + keratan sulfate ii biosynthesis, precursor 1  (Golgi apparatus)
   Genes: 100689440 or 100754088 or 100767717 or 113830741

13. beta-N-acetylglucosaminylglycopeptide beta-1,4-galactosyltransferase, Golgi (G14T2g)
   keratan sulfate ii biosynthesis, precursor 1 + udpgalactose → proton + keratan sulfate ii biosynthesis, precursor 2 + udp c9h11n2o12p2  (Golgi apparatus)
   Genes: 100689347 or 100689430 or 100689346 or 100689434 or 100689435

14. N-acetyllactosaminide beta-1,3-N-acetylglucosaminyltransferase, Golgi apparatus (AG13T1g)
   keratan sulfate ii biosynthesis, precursor 2 + udp-n-acetyl-d-glucosamine → proton + keratan sulfate ii biosynthesis, precursor 3 + udp c9h11n2o12p2  (Golgi apparatus)
   Genes: 100766691 or 100769077 or 100762253 or 100760456 or 100751193 or 100773213 or 103160327 or 103159649

15. beta-N-acetylglucosaminylglycopeptide beta-1,4-galactosyltransferase, Golgi (G14T3g)
   keratan sulfate ii biosynthesis, precursor 3 + udpgalactose → proton + keratan sulfate ii biosynthesis, precursor 4 + udp c9h11n2o12p2  (Golgi apparatus)
   Genes: 100689347 or 100689430 or 100689346 or 100689434 or 100689435

16. N-acetyllactosaminide beta-1,3-N-acetylglucosaminyltransferase, Golgi apparatus (AG13T2g)
   keratan sulfate ii biosynthesis, precursor 4 + udp-n-acetyl-d-glucosamine → proton + keratan sulfate ii biosynthesis, precursor 5 + udp c9h11n2o12p2  (Golgi apparatus)
   Genes: 100766691 or 100769077 or 100762253 or 100760456 or 100751193 or 100773213 or 103160327 or 103159649

17. galactose/N-acetylglucosamine 6-O-sulfotransferase, Golgi apparatus (S6T1g)
   keratan sulfate ii biosynthesis, precursor 5 + 3'-phosphoadenosine 5'-phosphosulfate; (2r,3s,4r,5r)-5-(6-amino-9h-purin-9-yl)-4-hydroxy-2-({[(sulfonatooxy)phosphinato]oxy}methyl)oxolan-3-yl phosphate → proton + keratan sulfate ii biosynthesis, precursor 6 + adenosine 3',5'-bismonophosphate  (Golgi apparatus)
   Genes: 100767419 or 100759418 or 100770004

18. beta-N-acetylglucosaminylglycopeptide beta-1,4-galactosyltransferase, Golgi (G14T4g)
   keratan sulfate ii biosynthesis, precursor 6 + udpgalactose → proton + keratan sulfate ii biosynthesis, precursor 7 + udp c9h11n2o12p2  (Golgi apparatus)
   Genes: 100689347 or 100689430 or 100689346 or 100689434 or 100689435

19. N-acetyllactosaminide beta-1,3-N-acetylglucosaminyltransferase, Golgi apparatus (AG13T3g)
   keratan sulfate ii biosynthesis, precursor 7 + udp-n-acetyl-d-glucosamine → proton + keratan sulfate ii biosynthesis, precursor 8 + udp c9h11n2o12p2  (Golgi apparatus)
   Genes: 100766691 or 100769077 or 100762253 or 100760456 or 100751193 or 100773213 or 103160327 or 103159649

20. galactose/N-acetylglucosamine 6-O-sulfotransferase, Golgi apparatus (S6T2g)
   keratan sulfate ii biosynthesis, precursor 8 + 3'-phosphoadenosine 5'-phosphosulfate; (2r,3s,4r,5r)-5-(6-amino-9h-purin-9-yl)-4-hydroxy-2-({[(sulfonatooxy)phosphinato]oxy}methyl)oxolan-3-yl phosphate → proton + keratan sulfate ii biosynthesis, precursor 9 + adenosine 3',5'-bismonophosphate  (Golgi apparatus)
   Genes: 100767419 or 100759418 or 100770004

21. beta-N-acetylglucosaminylglycopeptide beta-1,4-galactosyltransferase, Golgi (G14T5g)
   keratan sulfate ii biosynthesis, precursor 9 + udpgalactose → proton + keratan sulfate ii biosynthesis, precursor 10 + udp c9h11n2o12p2  (Golgi apparatus)
   Genes: 100689347 or 100689430 or 100689346 or 100689434 or 100689435

22. galactose/N-acetylglucosamine 6-O-sulfotransferase, Golgi apparatus (S6T3g)
   keratan sulfate ii biosynthesis, precursor 10 + 3'-phosphoadenosine 5'-phosphosulfate; (2r,3s,4r,5r)-5-(6-amino-9h-purin-9-yl)-4-hydroxy-2-({[(sulfonatooxy)phosphinato]oxy}methyl)oxolan-3-yl phosphate → proton + keratan sulfate ii (core 2-linked) + adenosine 3',5'-bismonophosphate  (Golgi apparatus)
   Genes: 100774066 or 100758880

23. beta-galactoside alpha-2,3-sialyltransferase (complex N-glycan) (S23T3g)
   cmp-n-acetylneuraminate + {[galactosyl-(1,4)-n-acetyl-glucosaminyl-(1,2)-mannosyl-(1,3)-],[n-acetyl-glucosaminyl-(1,2)-mannosyl-(1,6)-]mannosyl-(1,4)-n-acetyl-glucosaminyl-(1,4)-[fucosyl-(1,6)]-n-acetyl-glucosaminyl}asparagine → cmp c9h12n3o8p + proton + keratan sulfate i biosynthesis, precursor 1  (Golgi apparatus)
   Genes: 100689187

24. N-acetyllactosaminide beta-1,3-N-acetylglucosaminyltransferase, Golgi apparatus (AG13T4g)
   keratan sulfate i biosynthesis, precursor 1 + udp-n-acetyl-d-glucosamine → proton + keratan sulfate i biosynthesis, precursor 2 + udp c9h11n2o12p2  (Golgi apparatus)
   Genes: 100766691 or 100769077 or 100762253 or 100760456 or 100751193 or 100773213 or 103160327 or 103159649

25. beta-N-acetylglucosaminylglycopeptide beta-1,4-galactosyltransferase, Golgi (G14T6g)
   keratan sulfate i biosynthesis, precursor 2 + udpgalactose → proton + keratan sulfate i biosynthesis, precursor 3 + udp c9h11n2o12p2  (Golgi apparatus)
   Genes: 100689347 or 100689430 or 100689346 or 100689434 or 100689435

26. N-acetyllactosaminide beta-1,3-N-acetylglucosaminyltransferase, Golgi apparatus (AG13T5g)
   keratan sulfate i biosynthesis, precursor 3 + udp-n-acetyl-d-glucosamine → proton + keratan sulfate i biosynthesis, precursor 4 + udp c9h11n2o12p2  (Golgi apparatus)
   Genes: 100766691 or 100769077 or 100762253 or 100760456 or 100751193 or 100773213 or 103160327 or 103159649

27. galactose/N-acetylglucosamine 6-O-sulfotransferase, Golgi apparatus (S6T4g)
   keratan sulfate i biosynthesis, precursor 4 + 3'-phosphoadenosine 5'-phosphosulfate; (2r,3s,4r,5r)-5-(6-amino-9h-purin-9-yl)-4-hydroxy-2-({[(sulfonatooxy)phosphinato]oxy}methyl)oxolan-3-yl phosphate → proton + keratan sulfate i biosynthesis, precursor 5 + adenosine 3',5'-bismonophosphate  (Golgi apparatus)
   Genes: 100767419 or 100759418 or 100770004

28. beta-N-acetylglucosaminylglycopeptide beta-1,4-galactosyltransferase, Golgi (G14T7g)
   keratan sulfate i biosynthesis, precursor 5 + udpgalactose → proton + keratan sulfate i biosynthesis, precursor 6 + udp c9h11n2o12p2  (Golgi apparatus)
   Genes: 100689347 or 100689430 or 100689346 or 100689434 or 100689435

29. N-acetyllactosaminide beta-1,3-N-acetylglucosaminyltransferase, Golgi apparatus (AG13T6g)
   keratan sulfate i biosynthesis, precursor 6 + udp-n-acetyl-d-glucosamine → proton + keratan sulfate i biosynthesis, precursor 7 + udp c9h11n2o12p2  (Golgi apparatus)
   Genes: 100766691 or 100769077 or 100762253 or 100760456 or 100751193 or 100773213 or 103160327 or 103159649

30. galactose/N-acetylglucosamine 6-O-sulfotransferase, Golgi apparatus (S6T5g)
   keratan sulfate i biosynthesis, precursor 7 + 3'-phosphoadenosine 5'-phosphosulfate; (2r,3s,4r,5r)-5-(6-amino-9h-purin-9-yl)-4-hydroxy-2-({[(sulfonatooxy)phosphinato]oxy}methyl)oxolan-3-yl phosphate → proton + keratan sulfate i biosynthesis, precursor 8 + adenosine 3',5'-bismonophosphate  (Golgi apparatus)
   Genes: 100767419 or 100759418 or 100770004

31. beta-N-acetylglucosaminylglycopeptide beta-1,4-galactosyltransferase, Golgi (G14T8g)
   keratan sulfate i biosynthesis, precursor 8 + udpgalactose → proton + keratan sulfate i biosynthesis, precursor 9 + udp c9h11n2o12p2  (Golgi apparatus)
   Genes: 100689347 or 100689430 or 100689346 or 100689434 or 100689435

32. N-acetyllactosaminide beta-1,3-N-acetylglucosaminyltransferase, Golgi apparatus (AG13T7g)
   keratan sulfate i biosynthesis, precursor 9 + udp-n-acetyl-d-glucosamine → proton + keratan sulfate i biosynthesis, precursor 10 + udp c9h11n2o12p2  (Golgi apparatus)
   Genes: 100766691 or 100769077 or 100762253 or 100760456 or 100751193 or 100773213 or 103160327 or 103159649

33. galactose/N-acetylglucosamine 6-O-sulfotransferase, Golgi apparatus (S6T6g)
   keratan sulfate i biosynthesis, precursor 10 + 3'-phosphoadenosine 5'-phosphosulfate; (2r,3s,4r,5r)-5-(6-amino-9h-purin-9-yl)-4-hydroxy-2-({[(sulfonatooxy)phosphinato]oxy}methyl)oxolan-3-yl phosphate → proton + keratan sulfate i biosynthesis, precursor 11 + adenosine 3',5'-bismonophosphate  (Golgi apparatus)
   Genes: 100767419 or 100759418 or 100770004

34. beta-N-acetylglucosaminylglycopeptide beta-1,4-galactosyltransferase, Golgi (G14T9g)
   keratan sulfate i biosynthesis, precursor 11 + udpgalactose → proton + keratan sulfate i biosynthesis, precursor 12 + udp c9h11n2o12p2  (Golgi apparatus)
   Genes: 100689347 or 100689430 or 100689346 or 100689434 or 100689435

35. N-acetyllactosaminide beta-1,3-N-acetylglucosaminyltransferase, Golgi apparatus (AG13T8g)
   keratan sulfate i biosynthesis, precursor 12 + udp-n-acetyl-d-glucosamine → proton + keratan sulfate i biosynthesis, precursor 13 + udp c9h11n2o12p2  (Golgi apparatus)
   Genes: 100766691 or 100769077 or 100762253 or 100760456 or 100751193 or 100773213 or 103160327 or 103159649

36. galactose/N-acetylglucosamine 6-O-sulfotransferase, Golgi apparatus (S6T7g)
   keratan sulfate i biosynthesis, precursor 13 + 3'-phosphoadenosine 5'-phosphosulfate; (2r,3s,4r,5r)-5-(6-amino-9h-purin-9-yl)-4-hydroxy-2-({[(sulfonatooxy)phosphinato]oxy}methyl)oxolan-3-yl phosphate → proton + keratan sulfate i biosynthesis, precursor 14 + adenosine 3',5'-bismonophosphate  (Golgi apparatus)
   Genes: 100767419 or 100759418 or 100770004

37. beta-N-acetylglucosaminylglycopeptide beta-1,4-galactosyltransferase, Golgi (G14T10g)
   keratan sulfate i biosynthesis, precursor 14 + udpgalactose → proton + keratan sulfate i biosynthesis, precursor 15 + udp c9h11n2o12p2  (Golgi apparatus)
   Genes: 100689347 or 100689430 or 100689346 or 100689434 or 100689435

38. N-acetyllactosaminide beta-1,3-N-acetylglucosaminyltransferase, Golgi apparatus (AG13T9g)
   keratan sulfate i biosynthesis, precursor 15 + udp-n-acetyl-d-glucosamine → proton + keratan sulfate i biosynthesis, precursor 16 + udp c9h11n2o12p2  (Golgi apparatus)
   Genes: 100766691 or 100769077 or 100762253 or 100760456 or 100751193 or 100773213 or 103160327 or 103159649

39. galactose/N-acetylglucosamine 6-O-sulfotransferase, Golgi apparatus (S6T8g)
   keratan sulfate i biosynthesis, precursor 16 + 3'-phosphoadenosine 5'-phosphosulfate; (2r,3s,4r,5r)-5-(6-amino-9h-purin-9-yl)-4-hydroxy-2-({[(sulfonatooxy)phosphinato]oxy}methyl)oxolan-3-yl phosphate → proton + keratan sulfate i biosynthesis, precursor 17 + adenosine 3',5'-bismonophosphate  (Golgi apparatus)
   Genes: 100767419 or 100759418 or 100770004

40. beta-N-acetylglucosaminylglycopeptide beta-1,4-galactosyltransferase, Golgi (G14T11g)
   keratan sulfate i biosynthesis, precursor 17 + udpgalactose → proton + keratan sulfate i biosynthesis, precursor 18 + udp c9h11n2o12p2  (Golgi apparatus)
   Genes: 100689347 or 100689430 or 100689346 or 100689434 or 100689435

41. N-acetyllactosaminide beta-1,3-N-acetylglucosaminyltransferase, Golgi apparatus (AG13T10g)
   keratan sulfate i biosynthesis, precursor 18 + udp-n-acetyl-d-glucosamine → proton + keratan sulfate i biosynthesis, precursor 19 + udp c9h11n2o12p2  (Golgi apparatus)
   Genes: 100766691 or 100769077 or 100762253 or 100760456 or 100751193 or 100773213 or 103160327 or 103159649

42. galactose/N-acetylglucosamine 6-O-sulfotransferase, Golgi apparatus (S6T9g)
   keratan sulfate i biosynthesis, precursor 19 + 3'-phosphoadenosine 5'-phosphosulfate; (2r,3s,4r,5r)-5-(6-amino-9h-purin-9-yl)-4-hydroxy-2-({[(sulfonatooxy)phosphinato]oxy}methyl)oxolan-3-yl phosphate → proton + keratan sulfate i biosynthesis, precursor 20 + adenosine 3',5'-bismonophosphate  (Golgi apparatus)
   Genes: 100767419 or 100759418 or 100770004

43. beta-N-acetylglucosaminylglycopeptide beta-1,4-galactosyltransferase, Golgi (G14T12g)
   keratan sulfate i biosynthesis, precursor 20 + udpgalactose → proton + keratan sulfate i biosynthesis, precursor 21 + udp c9h11n2o12p2  (Golgi apparatus)
   Genes: 100689347 or 100689430 or 100689346 or 100689434 or 100689435

44. N-acetyllactosaminide beta-1,3-N-acetylglucosaminyltransferase, Golgi apparatus (AG13T11g)
   keratan sulfate i biosynthesis, precursor 21 + udp-n-acetyl-d-glucosamine → proton + keratan sulfate i biosynthesis, precursor 22 + udp c9h11n2o12p2  (Golgi apparatus)
   Genes: 100766691 or 100769077 or 100762253 or 100760456 or 100751193 or 100773213 or 103160327 or 103159649

45. galactose/N-acetylglucosamine 6-O-sulfotransferase, Golgi apparatus (S6T10g)
   keratan sulfate i biosynthesis, precursor 22 + 3'-phosphoadenosine 5'-phosphosulfate; (2r,3s,4r,5r)-5-(6-amino-9h-purin-9-yl)-4-hydroxy-2-({[(sulfonatooxy)phosphinato]oxy}methyl)oxolan-3-yl phosphate → proton + keratan sulfate i biosynthesis, precursor 23 + adenosine 3',5'-bismonophosphate  (Golgi apparatus)
   Genes: 100767419 or 100759418 or 100770004

46. beta-N-acetylglucosaminylglycopeptide beta-1,4-galactosyltransferase, Golgi (G14T13g)
   keratan sulfate i biosynthesis, precursor 23 + udpgalactose → proton + keratan sulfate i biosynthesis, precursor 24 + udp c9h11n2o12p2  (Golgi apparatus)
   Genes: 100689347 or 100689430 or 100689346 or 100689434 or 100689435

47. N-acetyllactosaminide beta-1,3-N-acetylglucosaminyltransferase, Golgi apparatus (AG13T12g)
   keratan sulfate i biosynthesis, precursor 24 + udp-n-acetyl-d-glucosamine → proton + keratan sulfate i biosynthesis, precursor 25 + udp c9h11n2o12p2  (Golgi apparatus)
   Genes: 100766691 or 100769077 or 100762253 or 100760456 or 100751193 or 100773213 or 103160327 or 103159649

48. galactose/N-acetylglucosamine 6-O-sulfotransferase, Golgi apparatus (S6T11g)
   keratan sulfate i biosynthesis, precursor 25 + 3'-phosphoadenosine 5'-phosphosulfate; (2r,3s,4r,5r)-5-(6-amino-9h-purin-9-yl)-4-hydroxy-2-({[(sulfonatooxy)phosphinato]oxy}methyl)oxolan-3-yl phosphate → proton + keratan sulfate i biosynthesis, precursor 26 + adenosine 3',5'-bismonophosphate  (Golgi apparatus)
   Genes: 100767419 or 100759418 or 100770004

49. beta-N-acetylglucosaminylglycopeptide beta-1,4-galactosyltransferase, Golgi (G14T14g)
   keratan sulfate i biosynthesis, precursor 26 + udpgalactose → proton + keratan sulfate i biosynthesis, precursor 27 + udp c9h11n2o12p2  (Golgi apparatus)
   Genes: 100689347 or 100689430 or 100689346 or 100689434 or 100689435

50. N-acetyllactosaminide beta-1,3-N-acetylglucosaminyltransferase, Golgi apparatus (AG13T13g)
   keratan sulfate i biosynthesis, precursor 27 + udp-n-acetyl-d-glucosamine → proton + keratan sulfate i biosynthesis, precursor 28 + udp c9h11n2o12p2  (Golgi apparatus)
   Genes: 100766691 or 100769077 or 100762253 or 100760456 or 100751193 or 100773213 or 103160327 or 103159649

51. galactose/N-acetylglucosamine 6-O-sulfotransferase, Golgi apparatus (S6T12g)
   keratan sulfate i biosynthesis, precursor 28 + 3'-phosphoadenosine 5'-phosphosulfate; (2r,3s,4r,5r)-5-(6-amino-9h-purin-9-yl)-4-hydroxy-2-({[(sulfonatooxy)phosphinato]oxy}methyl)oxolan-3-yl phosphate → proton + keratan sulfate i biosynthesis, precursor 29 + adenosine 3',5'-bismonophosphate  (Golgi apparatus)
   Genes: 100767419 or 100759418 or 100770004

52. beta-N-acetylglucosaminylglycopeptide beta-1,4-galactosyltransferase, Golgi (G14T15g)
   keratan sulfate i biosynthesis, precursor 29 + udpgalactose → proton + keratan sulfate i biosynthesis, precursor 30 + udp c9h11n2o12p2  (Golgi apparatus)
   Genes: 100689347 or 100689430 or 100689346 or 100689434 or 100689435

53. N-acetyllactosaminide beta-1,3-N-acetylglucosaminyltransferase, Golgi apparatus (AG13T14g)
   keratan sulfate i biosynthesis, precursor 30 + udp-n-acetyl-d-glucosamine → proton + keratan sulfate i biosynthesis, precursor 31 + udp c9h11n2o12p2  (Golgi apparatus)
   Genes: 100766691 or 100769077 or 100762253 or 100760456 or 100751193 or 100773213 or 103160327 or 103159649

54. galactose/N-acetylglucosamine 6-O-sulfotransferase, Golgi apparatus (S6T13g)
   keratan sulfate i biosynthesis, precursor 31 + 3'-phosphoadenosine 5'-phosphosulfate; (2r,3s,4r,5r)-5-(6-amino-9h-purin-9-yl)-4-hydroxy-2-({[(sulfonatooxy)phosphinato]oxy}methyl)oxolan-3-yl phosphate → proton + keratan sulfate i biosynthesis, precursor 32 + adenosine 3',5'-bismonophosphate  (Golgi apparatus)
   Genes: 100767419 or 100759418 or 100770004

55. beta-N-acetylglucosaminylglycopeptide beta-1,4-galactosyltransferase, Golgi (G14T16g)
   keratan sulfate i biosynthesis, precursor 32 + udpgalactose → proton + keratan sulfate i biosynthesis, precursor 33 + udp c9h11n2o12p2  (Golgi apparatus)
   Genes: 100689347 or 100689430 or 100689346 or 100689434 or 100689435

56. N-acetyllactosaminide beta-1,3-N-acetylglucosaminyltransferase, Golgi apparatus (AG13T15g)
   keratan sulfate i biosynthesis, precursor 33 + udp-n-acetyl-d-glucosamine → proton + keratan sulfate i biosynthesis, precursor 34 + udp c9h11n2o12p2  (Golgi apparatus)
   Genes: 100766691 or 100769077 or 100762253 or 100760456 or 100751193 or 100773213 or 103160327 or 103159649

57. galactose/N-acetylglucosamine 6-O-sulfotransferase, Golgi apparatus (S6T14g)
   keratan sulfate i biosynthesis, precursor 34 + 3'-phosphoadenosine 5'-phosphosulfate; (2r,3s,4r,5r)-5-(6-amino-9h-purin-9-yl)-4-hydroxy-2-({[(sulfonatooxy)phosphinato]oxy}methyl)oxolan-3-yl phosphate → proton + keratan sulfate i biosynthesis, precursor 35 + adenosine 3',5'-bismonophosphate  (Golgi apparatus)
   Genes: 100767419 or 100759418 or 100770004

58. beta-N-acetylglucosaminylglycopeptide beta-1,4-galactosyltransferase, Golgi (G14T17g)
   keratan sulfate i biosynthesis, precursor 35 + udpgalactose → proton + keratan sulfate i biosynthesis, precursor 36 + udp c9h11n2o12p2  (Golgi apparatus)
   Genes: 100689347 or 100689430 or 100689346 or 100689434 or 100689435

59. galactose/N-acetylglucosamine 6-O-sulfotransferase, Golgi apparatus (S6T15g)
   keratan sulfate i biosynthesis, precursor 36 + 3'-phosphoadenosine 5'-phosphosulfate; (2r,3s,4r,5r)-5-(6-amino-9h-purin-9-yl)-4-hydroxy-2-({[(sulfonatooxy)phosphinato]oxy}methyl)oxolan-3-yl phosphate → proton + keratan sulfate i + adenosine 3',5'-bismonophosphate  (Golgi apparatus)
   Genes: 100774066 or 100758880

Genes: 100766691, 100769077, 100762253, 100760456, 100751193, 100773213, 103160327, 103159649, 100689347, 100689430, 100689346, 100689434, 100689435, 100689440, 100754088, 100767717, 113830741, 100689187, 100767419, 100759418, 100770004, 100774066, 100758880